One subsystem of Path2Models BMID000000142774, a genome-scale metabolic model of Flexibacter litoralis (strain ATCC 23117 / DSM 6794 / NBRC 15988 / NCIMB 1366 / Sio-4): 13 reactions and 12 genes.
The model assigns no subsystems; reactions are grouped by the KEGG pathway of their KEGG reaction, so a group may be only a fragment of its pathway. Arrows are two-way because the pipeline did not curate directions.

- D-fructofuranose 1,6-bisphosphate(4-) <=> D-glyceraldehyde 3-phosphate + glycerone phosphate in the intracellular. D-fructose-1,6-bisphosphate D-glyceraldehyde-3-phosphate-lyase (glycerone-phosphate-forming) (EC 4.1.2.13), encoded by Fleli_1924.
- D-glyceraldehyde 3-phosphate + acetaldehyde <=> 2-deoxy-D-ribofuranose 5-phosphate(2-) in the intracellular. 2-deoxy-D-ribose-5-phosphate acetaldehyde-lyase (D-glyceraldehyde-3-phosphate-forming) (EC 4.1.2.4), encoded by Fleli_4079.
- sedoheptulose 7-phosphate(2-) + D-glyceraldehyde 3-phosphate <=> D-xylulose 5-phosphate(2-) + D-ribose 5-phosphate in the intracellular. Sedoheptulose-7-phosphate:D-glyceraldehyde-3-phosphate glycolaldehyde transferase (EC 2.2.1.1), encoded by Fleli_0410 or Fleli_2520.
- H(+) + AMP + 5-phosphoribosyl diphosphate <=> ATP + D-ribose 5-phosphate in the intracellular. ATP:D-ribose-5-phosphate diphosphotransferase (EC 2.7.6.1), encoded by Fleli_3019 or Fleli_3803.
- D-ribulose 5-phosphate(2-) <=> D-ribose 5-phosphate in the intracellular. D-ribose-5-phosphate aldose-ketose-isomerase (EC 5.3.1.20, 5.3.1.6), encoded by Fleli_3381.
- D-xylulose 5-phosphate(2-) <=> D-ribulose 5-phosphate(2-) in the intracellular. D-Ribulose-5-phosphate 3-epimerase (EC 5.1.3.1), encoded by Fleli_2081.
- D-xylulose 5-phosphate(2-) + D-erythrose 4-phosphate(2-) <=> D-glyceraldehyde 3-phosphate + beta-D-fructofuranose 6-phosphate(2-) in the intracellular. D-Fructose 6-phosphate:D-glyceraldehyde-3-phosphate glycolaldehyde transferase (EC 2.2.1.1), encoded by Fleli_0410 or Fleli_2520.
- D-erythrose 4-phosphate(2-) + beta-D-fructofuranose 6-phosphate(2-) <=> sedoheptulose 7-phosphate(2-) + D-glyceraldehyde 3-phosphate in the intracellular. sedoheptulose-7-phosphate:D-glyceraldehyde-3-phosphate glyceronetransferase (EC 2.2.1.2), encoded by Fleli_1110.
- H(+) + D-fructofuranose 1,6-bisphosphate(4-) + ADP <=> ATP + beta-D-fructofuranose 6-phosphate(2-) in the intracellular. ATP:D-fructose-6-phosphate 1-phosphotransferase (EC 2.7.1.11), encoded by Fleli_2401 or Fleli_3546.
- H2O + D-fructofuranose 1,6-bisphosphate(4-) <=> beta-D-fructofuranose 6-phosphate(2-) + phosphate in the intracellular. D-Fructose-1,6-bisphosphate 1-phosphohydrolase (EC 3.1.3.11), encoded by Fleli_3546 or Fleli_2401.
- beta-D-fructofuranose 6-phosphate(2-) <=> alpha-D-glucose 6-phosphate(2-) in the intracellular. alpha-D-Glucose 6-phosphate ketol-isomerase (EC 5.3.1.9), encoded by Fleli_0222.
- alpha-D-glucose 6-phosphate(2-) <=> beta-D-glucose 6-phosphate(2-) in the intracellular. alpha-D-Glucose 6-phosphate ketol-isomerase (EC 5.1.3.15, 5.3.1.9), encoded by Fleli_0222.
- H(+) + AMP + D-fructofuranose 1,6-bisphosphate(4-) <=> ADP + beta-D-fructofuranose 6-phosphate(2-) in the intracellular. ADP:D-fructose-6-phosphate 1-phosphotransferase (EC 2.7.1.146), encoded by Fleli_2401 or Fleli_3546.

Subsystem: Pentose phosphate pathway